2-Oxocarboxylic acid metabolism - Glycocaulis alkaliphilus
KEGG pathway gak01210
Organism: Glycocaulis alkaliphilus (Prokaryotes > Bacteria > Alphaproteobacteria > Glycocaulis)
Derived from the reference map by orthology, which does not show that the pathway is active here.
Only part of this genome's gene assignments is listed here.
Class: Pathway map

[Citrate cycle, first carbon oxidation, oxaloacetate => 2-oxoglutarate (module M00010, complete in this genome)]
Step 1: Oxaloacetate + Acetyl-CoA => Citrate. Citrate + CoA <=> Acetyl-CoA + H2O + Oxaloacetate (R00351, EC 2.3.3.1). Catalysed by citrate synthase: X907_1761.
Step 2: Citrate => Isocitrate. Citrate <=> cis-Aconitate + H2O (R01325, EC 4.2.1.3). Catalysed by aconitate hydratase: X907_2852. Then: Isocitrate <=> cis-Aconitate + H2O (R01900, EC 4.2.1.3). Catalysed by aconitate hydratase: X907_2852. Alternatively: Citrate <=> Isocitrate (R01324, EC 4.2.1.3). Catalysed by aconitate hydratase: X907_2852.
Step 3: Isocitrate => 2-Oxoglutarate. Isocitrate + NADP+ <=> Oxalosuccinate + NADPH + H+ (R01899, EC 1.1.1.42). Catalysed by isocitrate dehydrogenase: X907_2019. Then: Oxalosuccinate <=> 2-Oxoglutarate + CO2 (R00268, EC 1.1.1.42). Catalysed by isocitrate dehydrogenase: X907_2019. Alternatively: Isocitrate + NADP+ <=> 2-Oxoglutarate + CO2 + NADPH + H+ (R00267, EC 1.1.1.42). Catalysed by isocitrate dehydrogenase: X907_2019.

[Ornithine biosynthesis, glutamate => ornithine (module M00028, complete in this genome)]
Step 1: L-Glutamate => N-Acetyl-L-glutamate. Acetyl-CoA + L-Glutamate <=> CoA + N-Acetyl-L-glutamate (R00259, EC 2.3.1.1). Catalysed by bifunctional N-acetylglutamate synthase/kinase: X907_2457.
Step 2: N-Acetyl-L-glutamate => N-Acetyl-L-glutamate 5-phosphate. ATP + N-Acetyl-L-glutamate <=> ADP + N-Acetyl-L-glutamate 5-phosphate (R02649, EC 2.7.2.8). Catalysed by bifunctional N-acetylglutamate synthase/kinase: X907_2457.
Step 3: N-Acetyl-L-glutamate 5-phosphate => N-Acetyl-L-glutamate 5-semialdehyde. N-Acetyl-L-glutamate 5-semialdehyde + Orthophosphate + NADP+ <=> N-Acetyl-L-glutamate 5-phosphate + NADPH + H+ (R03443, EC 1.2.1.38). Catalysed by N-acetyl-gamma-glutamyl-phosphate reductase: X907_2456.
Step 4: N-Acetyl-L-glutamate 5-semialdehyde => N-Acetylornithine. N-Acetylornithine + 2-Oxoglutarate <=> N-Acetyl-L-glutamate 5-semialdehyde + L-Glutamate (R02283, EC 2.6.1.11). Catalysed by acetylornithine/N-succinyldiaminopimelate aminotransferase: X907_0467.
Step 5: N-Acetylornithine => L-Ornithine. N-Acetylornithine + H2O <=> Acetate + L-Ornithine (R00669, EC 3.5.1.16). Catalysed by acetylornithine deacetylase: X907_2659.

[Leucine biosynthesis, 2-oxoisovalerate => 2-oxoisocaproate (module M00432, complete in this genome)]
Step 1: 3-Methyl-2-oxobutanoic acid + Acetyl-CoA => alpha-Isopropylmalate. alpha-Isopropylmalate + CoA <=> Acetyl-CoA + 3-Methyl-2-oxobutanoic acid + H2O (R01213, EC 2.3.3.13). Catalysed by 2-isopropylmalate synthase: X907_0309.
Step 2: alpha-Isopropylmalate => (2R,3S)-3-Isopropylmalate. alpha-Isopropylmalate <=> 2-Isopropylmaleate + H2O (R03968, EC 4.2.1.33). Catalysed by 3-isopropylmalate/(R)-2-methylmalate dehydratase large subunit: X907_0311, X907_0759; 3-isopropylmalate/(R)-2-methylmalate dehydratase small subunit: X907_0312, X907_0758. Then: (2R,3S)-3-Isopropylmalate <=> 2-Isopropylmaleate + H2O (R04001, EC 4.2.1.33). Catalysed by 3-isopropylmalate/(R)-2-methylmalate dehydratase large subunit: X907_0311, X907_0759; 3-isopropylmalate/(R)-2-methylmalate dehydratase small subunit: X907_0312, X907_0758.
Step 3: (2R,3S)-3-Isopropylmalate => 4-Methyl-2-oxopentanoate. (2R,3S)-3-Isopropylmalate + NAD+ <=> (2S)-2-Isopropyl-3-oxosuccinate + NADH + H+ (R04426, EC 1.1.1.85). Catalysed by 3-isopropylmalate dehydrogenase: X907_1929. Then: 4-Methyl-2-oxopentanoate + CO2 <=> (2S)-2-Isopropyl-3-oxosuccinate (R01652). Non-enzymatic.

[Valine/isoleucine biosynthesis, pyruvate => valine / 2-oxobutanoate => isoleucine (module M00019, partly present)]
Step 1: Pyruvate => (S)-2-Acetolactate. (S)-2-Acetolactate + CO2 <=> 2 Pyruvate (R00226, EC 2.2.1.6). Catalysed by acetolactate synthase I/II/III large subunit: X907_0307, X907_1331.
Step 2: (S)-2-Acetolactate <=> 3-Hydroxy-3-methyl-2-oxobutanoic acid (R05071, EC 1.1.1.86). Catalysed by ketol-acid reductoisomerase: X907_0306, X907_1348.
Step 3: 3-Hydroxy-3-methyl-2-oxobutanoic acid => (R)-2,3-Dihydroxy-3-methylbutanoate. (R)-2,3-Dihydroxy-3-methylbutanoate + NADP+ <=> 3-Hydroxy-3-methyl-2-oxobutanoic acid + NADPH + H+ (R04440, EC 1.1.1.86). Catalysed by ketol-acid reductoisomerase: X907_0306, X907_1348.
Alternative to steps 2-3: (S)-2-Acetolactate => (R)-2,3-Dihydroxy-3-methylbutanoate. (R)-2,3-Dihydroxy-3-methylbutanoate + NADP+ <=> (S)-2-Acetolactate + NADPH + H+ (R04439, EC 1.1.1.86). Catalysed by ketol-acid reductoisomerase: X907_0306, X907_1348.
Step 4: (R)-2,3-Dihydroxy-3-methylbutanoate => 3-Methyl-2-oxobutanoic acid. (R)-2,3-Dihydroxy-3-methylbutanoate <=> 3-Methyl-2-oxobutanoic acid + H2O (R04441, EC 4.2.1.9). Catalysed by dihydroxy-acid dehydratase: X907_0300.
Step 5: 3-Methyl-2-oxobutanoic acid <=> L-Valine. L-Valine + 2-Oxoglutarate <=> 3-Methyl-2-oxobutanoic acid + L-Glutamate (R01214, EC 2.6.1.42). Catalysed by branched-chain amino acid aminotransferase: X907_0310, X907_0938.
Step 6: New starting compound: 2-Oxobutanoate => (S)-2-Aceto-2-hydroxybutanoate. Pyruvate + 2-Oxobutanoate <=> (S)-2-Aceto-2-hydroxybutanoate + CO2 (R08648, EC 2.2.1.6). Catalysed by acetolactate synthase I/II/III large subunit: X907_0307, X907_1331.
Step 7: (S)-2-Aceto-2-hydroxybutanoate <=> (R)-3-Hydroxy-3-methyl-2-oxopentanoate (R05069, EC 1.1.1.86). Catalysed by ketol-acid reductoisomerase: X907_0306, X907_1348.
Step 8: (R)-3-Hydroxy-3-methyl-2-oxopentanoate => (R)-2,3-Dihydroxy-3-methylpentanoate. (R)-2,3-Dihydroxy-3-methylpentanoate + NADP+ <=> (R)-3-Hydroxy-3-methyl-2-oxopentanoate + NADPH + H+ (R05068, EC 1.1.1.86). Catalysed by ketol-acid reductoisomerase: X907_0306, X907_1348.
Step 9: (R)-2,3-Dihydroxy-3-methylpentanoate => (S)-3-Methyl-2-oxopentanoic acid. (R)-2,3-Dihydroxy-3-methylpentanoate <=> (S)-3-Methyl-2-oxopentanoic acid + H2O (R05070, EC 4.2.1.9). Catalysed by dihydroxy-acid dehydratase: X907_0300.
Step 10: (S)-3-Methyl-2-oxopentanoic acid <=> L-Isoleucine. L-Isoleucine + 2-Oxoglutarate <=> (S)-3-Methyl-2-oxopentanoic acid + L-Glutamate (R02199, EC 2.6.1.42). Catalysed by branched-chain amino acid aminotransferase: X907_0310, X907_0938.

[Isoleucine biosynthesis, pyruvate => 2-oxobutanoate (module M00535, partly present)]
Step 1: Pyruvate => (R)-2-Methylmalate. Reaction R07399.
Step 2: (R)-2-Methylmalate => 2-Methylmaleate. (R)-2-Methylmalate <=> 2-Methylmaleate + H2O (R03896, EC 4.2.1.35). Catalysed by 3-isopropylmalate/(R)-2-methylmalate dehydratase large subunit: X907_0311, X907_0759; 3-isopropylmalate/(R)-2-methylmalate dehydratase small subunit: X907_0312, X907_0758.
Step 3: 2-Methylmaleate => D-erythro-3-Methylmalate. 2-Methylmaleate + H2O <=> D-erythro-3-Methylmalate (R03898, EC 4.2.1.35). Catalysed by 3-isopropylmalate/(R)-2-methylmalate dehydratase large subunit: X907_0311, X907_0759; 3-isopropylmalate/(R)-2-methylmalate dehydratase small subunit: X907_0312, X907_0758.
Step 4: D-erythro-3-Methylmalate => 2-Oxobutanoate. 2-Oxobutanoate + CO2 + NADH + H+ <=> D-erythro-3-Methylmalate + NAD+ (R00994, EC 1.1.1.85). Catalysed by 3-isopropylmalate dehydrogenase: X907_1929.

[Further reactions]
L-Aspartate => 4-Phospho-L-aspartate. ATP + L-Aspartate <=> ADP + 4-Phospho-L-aspartate (R00480, EC 2.7.2.4). Catalysed by aspartate kinase: X907_2428.
4-Phospho-L-aspartate => L-Aspartate 4-semialdehyde. L-Aspartate 4-semialdehyde + Orthophosphate + NADP+ <=> 4-Phospho-L-aspartate + NADPH + H+ (R02291, EC 1.2.1.11). Catalysed by aspartate-semialdehyde dehydrogenase: X907_0025.
Links 2-Oxoglutarate + L-Phenylalanine and L-Glutamate + Phenylpyruvate. L-Phenylalanine + 2-Oxoglutarate <=> Phenylpyruvate + L-Glutamate (R00694, EC 2.6.1.1). Catalysed by aspartate aminotransferase: X907_1114.
Links 2-Oxoglutarate + L-Tyrosine and L-Glutamate + 3-(4-Hydroxyphenyl)pyruvate. L-Tyrosine + 2-Oxoglutarate <=> 3-(4-Hydroxyphenyl)pyruvate + L-Glutamate (R00734, EC 2.6.1.1). Catalysed by aspartate aminotransferase: X907_1114.
2-Oxoglutarate => Succinyl-CoA. 2-Oxoglutarate + CoA + NAD+ <=> Succinyl-CoA + CO2 + NADH + H+ (R08549, EC 1.2.1.105). Catalysed by 2-oxoglutarate dehydrogenase E1 component: X907_2799; dihydrolipoyl dehydrogenase: X907_1735, X907_2526, X907_2802; 2-oxoglutarate dehydrogenase E2 component (dihydrolipoamide succinyltransferase): X907_2800.
2-Oxoadipate => Glutaryl-CoA. 2-Oxoadipate + CoA + NAD+ <=> Glutaryl-CoA + CO2 + NADH + H+ (R01933, EC 1.2.1.-). Catalysed by dihydrolipoyl dehydrogenase: X907_1735, X907_2526, X907_2802; 2-oxoglutarate dehydrogenase E2 component (dihydrolipoamide succinyltransferase): X907_2800.
Pyruvate => Acetyl-CoA. Pyruvate + CoA + NAD+ <=> Acetyl-CoA + CO2 + NADH + H+ (R00209, EC 1.2.1.104). Catalysed by pyruvate dehydrogenase E1 component subunit alpha: X907_1741; pyruvate dehydrogenase E1 component subunit beta: X907_1739; dihydrolipoyl dehydrogenase: X907_1735, X907_2526, X907_2802; pyruvate dehydrogenase E2 component (dihydrolipoyllysine-residue acetyltransferase): X907_1737.
3-Methyl-2-oxobutanoic acid => 2-Methylpropanoyl-CoA. 3-Methyl-2-oxobutanoic acid + CoA + NAD+ <=> 2-Methylpropanoyl-CoA + CO2 + NADH + H+ (R01210, EC 1.2.1.25). Catalysed by 2-oxoisovalerate dehydrogenase E1 component subunit alpha: X907_0931; 2-oxoisovalerate dehydrogenase E1 component subunit beta: X907_0932; dihydrolipoyl dehydrogenase: X907_1735, X907_2526, X907_2802; 2-oxoisovalerate dehydrogenase E2 component (dihydrolipoyl transacylase): X907_0933.
2-Oxobutanoate <=> (S)-2-Aminobutanoate. (S)-2-Aminobutanoate + 2-Oxoglutarate <=> 2-Oxobutanoate + L-Glutamate (R10991, EC 2.6.1.42). Catalysed by branched-chain amino acid aminotransferase: X907_0310, X907_0938.
(S)-3-Methyl-2-oxopentanoic acid => (S)-2-Methylbutanoyl-CoA. (S)-3-Methyl-2-oxopentanoic acid + CoA + NAD+ <=> (S)-2-Methylbutanoyl-CoA + CO2 + NADH + H+ (R03171, EC 1.2.1.25). Catalysed by 2-oxoisovalerate dehydrogenase E1 component subunit alpha: X907_0931; 2-oxoisovalerate dehydrogenase E1 component subunit beta: X907_0932; dihydrolipoyl dehydrogenase: X907_1735, X907_2526, X907_2802; 2-oxoisovalerate dehydrogenase E2 component (dihydrolipoyl transacylase): X907_0933.
Oxaloacetate <=> L-Aspartate. L-Aspartate + 2-Oxoglutarate <=> Oxaloacetate + L-Glutamate (R00355, EC 2.6.1.1). Catalysed by aspartate aminotransferase: X907_1114.
alpha-Isopropylmalate => (2R,3S)-3-Isopropylmalate. (2R,3S)-3-Isopropylmalate <=> alpha-Isopropylmalate (R10170, EC 4.2.1.33). Catalysed by 3-isopropylmalate/(R)-2-methylmalate dehydratase large subunit: X907_0311, X907_0759; 3-isopropylmalate/(R)-2-methylmalate dehydratase small subunit: X907_0312, X907_0758.
(2R,3S)-3-Isopropylmalate => 4-Methyl-2-oxopentanoate. (2R,3S)-3-Isopropylmalate + NAD+ <=> 4-Methyl-2-oxopentanoate + CO2 + NADH + H+ (R10052, EC 1.1.1.85). Catalysed by 3-isopropylmalate dehydrogenase: X907_1929.
4-Methyl-2-oxopentanoate <=> L-Leucine. L-Leucine + 2-Oxoglutarate <=> 4-Methyl-2-oxopentanoate + L-Glutamate (R01090, EC 2.6.1.42). Catalysed by branched-chain amino acid aminotransferase: X907_0310, X907_0938.
4-Methyl-2-oxopentanoate => 3-Methylbutanoyl-CoA. 4-Methyl-2-oxopentanoate + CoA + NAD+ <=> 3-Methylbutanoyl-CoA + CO2 + NADH + H+ (R01651, EC 1.2.1.25). Catalysed by 2-oxoisovalerate dehydrogenase E1 component subunit alpha: X907_0931; 2-oxoisovalerate dehydrogenase E1 component subunit beta: X907_0932; dihydrolipoyl dehydrogenase: X907_1735, X907_2526, X907_2802; 2-oxoisovalerate dehydrogenase E2 component (dihydrolipoyl transacylase): X907_0933.
2-(2'-Methylthio)ethylmalic acid <=> 3-(2'-Methylthio)ethylmalic acid (R08620, EC 4.2.1.170). Catalysed by 3-isopropylmalate/(R)-2-methylmalate dehydratase large subunit: X907_0311, X907_0759.
Links 2-Oxo-5-methylthiopentanoic acid and Homomethionine. 2-Oxo-5-methylthiopentanoic acid + L-Amino acid <=> Homomethionine + 2-Oxo acid (R08622, EC 2.6.1.-). Catalysed by branched-chain amino acid aminotransferase: X907_0310, X907_0938.
2-(3'-Methylthio)propylmalic acid <=> 3-(3'-Methylthio)propylmalic acid (R08624, EC 4.2.1.170). Catalysed by 3-isopropylmalate/(R)-2-methylmalate dehydratase large subunit: X907_0311, X907_0759.
Links 2-Oxo-6-methylthiohexanoic acid and Dihomomethionine. 2-Oxo-6-methylthiohexanoic acid + L-Amino acid <=> Dihomomethionine + 2-Oxo acid (R08626, EC 2.6.1.-). Catalysed by branched-chain amino acid aminotransferase: X907_0310, X907_0938.
2-(4'-Methylthio)butylmalic acid <=> 3-(4'-Methylthio)butylmalic acid (R08628, EC 4.2.1.170). Catalysed by 3-isopropylmalate/(R)-2-methylmalate dehydratase large subunit: X907_0311, X907_0759.
2-(5'-Methylthio)pentylmalic acid <=> 3-(5'-Methylthio)pentylmalic acid (R08634, EC 4.2.1.170). Catalysed by 3-isopropylmalate/(R)-2-methylmalate dehydratase large subunit: X907_0311, X907_0759.
2-(6'-Methylthio)hexylmalic acid <=> 3-(6'-Methylthio)hexylmalic acid (R08641, EC 4.2.1.170). Catalysed by 3-isopropylmalate/(R)-2-methylmalate dehydratase large subunit: X907_0311, X907_0759.
2-(7'-Methylthio)heptylmalic acid <=> 3-(7'-Methylthio)heptylmalic acid (R08645, EC 4.2.1.170). Catalysed by 3-isopropylmalate/(R)-2-methylmalate dehydratase large subunit: X907_0311, X907_0759.

[Modules complete in this genome]
Ornithine biosynthesis, glutamate => ornithine (M00028)
Citrate cycle, first carbon oxidation, oxaloacetate => 2-oxoglutarate (M00010)
Citrate cycle, second carbon oxidation, 2-oxoglutarate => oxaloacetate (M00011)
Leucine biosynthesis, 2-oxoisovalerate => 2-oxoisocaproate (M00432)
Pyruvate oxidation, pyruvate => acetyl-CoA (M00307)
